One subsystem of Generated by homology with MetaCyc database (JunGeng/Microbiota-D3), a genome-scale metabolic model of Streptococcus thermophilus JIM 8232: 4 reactions and 4 genes.

reaction | equation | compartment | EC | gene rule | PMID
3-dehydroquinate dehydratase | 3-dehydroquinate <=> 3-dehydroshikimate + H2O | system | 4.2.1.10 | WP_002947238.1 | -
shikimate dehydrogenase | NAD(P)+ + shikimate => 3-dehydroshikimate + NADH-P-OR-NOP + H+ | system | 1.1.1.282 | WP_014621366.1 | -
5-enolpyruvoylshikimate-3-phosphate synthase;3-phosphoshikimate 1-carboxyvinyltransferase | phosphoenolpyruvate + shikimate 3-phosphate <=> 5-enolpyruvoyl-shikimate 3-phosphate + phosphate | system | 2.5.1.19 | WP_014621370.1 | -
chorismate synthase | 5-enolpyruvoyl-shikimate 3-phosphate => chorismate + phosphate | system | 4.2.3.5 | aroC [WP_011225712.1] | -

Genes: aroC, WP_002947238.1, WP_014621366.1, WP_014621370.1

Subsystem: chorismate biosynthesis from 3-dehydroquinate